B_fragilis_NCTC9343 (cumbof/muODE): tetrahydromonapterin biosynthesis
Organism: an organism or community that the file does not name
5 reactions and 1 gene.

reaction | equation | compartment | EC | gene rule | PMID
rxn00299_c0: GTP 7,8-8,9-dihydrolase | H2O + GTP -> 2 H+ + Formate + 7,8-Dihydroneopterin 3'-triphosphate | cytosol | 3.5.4.16 | NC_003228_3_3664 | -
rxn03419_c0: formamidopyrimidine nucleoside triphosphate amidohydrolase | H2O + Formamidopyrimidine nucleoside triphosphate <-> H+ + Formate + 2,5-Diaminopyrimidine nucleoside triphosphate | cytosol | 3.5.4.16 | NC_003228_3_3664 | -
rxn03421_c0: 2,5-Diaminopyrimidine nucleoside triphosphate mutase | 2,5-Diaminopyrimidine nucleoside triphosphate <-> 2,5-Diamino-6-(5'-triphosphoryl-3',4'-trihydroxy-2'-oxopentyl)- amino-4-oxopyrimidine | cytosol | 3.5.4.16 | NC_003228_3_3664 | -
rxn03174_c0: 2-Amino-4-hydroxy-6-(erythro-1,2,3-trihydroxypropyl) dihydropteridine triphosphate hydrolase | 2,5-Diamino-6-(5'-triphosphoryl-3',4'-trihydroxy-2'-oxopentyl)- amino-4-oxopyrimidine -> H2O + 7,8-Dihydroneopterin 3'-triphosphate | cytosol | 3.5.4.16 | NC_003228_3_3664 | -
rxn00302_c0: GTP 8,9-hydrolase | H2O + GTP -> H+ + Formamidopyrimidine nucleoside triphosphate | cytosol | 3.5.4.16 | NC_003228_3_3664 | -